One subsystem of Path2Models BMID000000140765, a genome-scale metabolic model of Agrobacterium tumefaciens (strain C58 / ATCC 33970): 2 reactions and 4 genes.
The model assigns no subsystems; reactions are grouped by the KEGG pathway of their KEGG reaction, so a group may be only a fragment of its pathway. Arrows are two-way because the pipeline did not curate directions.

1. L-tyrosine:2-oxoglutarate aminotransferase, EC 2.6.1.1, 2.6.1.5, 2.6.1.57, 2.6.1.9
   2-oxoglutarate + L-tyrosine zwitterion <-> 3-(4-hydroxyphenyl)pyruvate + L-glutamate  (intracellular)
   Genes: ATU_RS10725 or ATU_RS20020 or ATU_RS05025 or hisC

2. L-Tyrosine:oxygen oxidoreductase (deaminating), EC 1.4.3.2
   H(+) + H2O + dioxygen + L-tyrosine zwitterion <-> H(+) + NH4(+) + 3-(4-hydroxyphenyl)pyruvate + hydrogen peroxide  (intracellular)
   Genes: ATU_RS05025 or ATU_RS10725 or hisC or ATU_RS20020

Genes: ATU_RS10725, ATU_RS20020, ATU_RS05025, hisC

Subsystem: Isoquinoline alkaloid biosynthesis